# Biosynthesis of secondary metabolites - Mycolicibacterium smegmatis MC2 155 (part 3 of 3)
KEGG pathway msb01110
Organism: Mycolicibacterium smegmatis MC2 155 (Prokaryotes > Bacteria > Actinomycetota > Mycolicibacterium)
Genes are placed on KEGG's reference pathway by orthology. The organism may not use every step.

## Further reactions
- D-Glyceraldehyde 3-phosphate <=> 3-Phospho-D-glyceroyl phosphate. D-Glyceraldehyde 3-phosphate + Orthophosphate + NAD+ <=> 3-Phospho-D-glyceroyl phosphate + NADH + H+ (R01061, EC 1.2.1.12). Catalysed by glyceraldehyde 3-phosphate dehydrogenase (phosphorylating): LJ00_15345.
- D-Glyceraldehyde 3-phosphate + D-Fructose 6-phosphate <=> D-Erythrose 4-phosphate + D-Xylulose 5-phosphate. D-Fructose 6-phosphate + D-Glyceraldehyde 3-phosphate <=> D-Erythrose 4-phosphate + D-Xylulose 5-phosphate (R01067, EC 2.2.1.1). Catalysed by transketolase: LJ00_10780, LJ00_10785, LJ00_15435, LJ00_21960.
- D-Glyceraldehyde 3-phosphate + Sedoheptulose 7-phosphate <=> D-Xylulose 5-phosphate + D-Ribose 5-phosphate. Sedoheptulose 7-phosphate + D-Glyceraldehyde 3-phosphate <=> D-Ribose 5-phosphate + D-Xylulose 5-phosphate (R01641, EC 2.2.1.1). Catalysed by transketolase: LJ00_10780, LJ00_10785, LJ00_15435, LJ00_21960.
- D-Ribose 5-phosphate <=> 5-Phospho-alpha-D-ribose 1-diphosphate. ATP + D-Ribose 5-phosphate <=> AMP + 5-Phospho-alpha-D-ribose 1-diphosphate (R01049, EC 2.7.6.1). Catalysed by ribose-phosphate pyrophosphokinase: LJ00_26820.
- D-Ribose 5-phosphate <=> D-Ribulose 5-phosphate (R01056, EC 5.3.1.6). Catalysed by ribose 5-phosphate isomerase B: LJ00_16265, LJ00_23160, LJ00_33535.
- D-Glyceraldehyde 3-phosphate + Sedoheptulose 7-phosphate <=> D-Erythrose 4-phosphate + D-Fructose 6-phosphate. Sedoheptulose 7-phosphate + D-Glyceraldehyde 3-phosphate <=> D-Erythrose 4-phosphate + D-Fructose 6-phosphate (R08575, EC 2.2.1.2). Catalysed by transaldolase: LJ00_15430, LJ00_21855.
- D-Fructose 6-phosphate <=> D-Fructose 1,6-bisphosphate. D-Fructose 1,6-bisphosphate + H2O <=> D-Fructose 6-phosphate + Orthophosphate (R00762, EC 3.1.3.11). Catalysed by fructose-1,6-bisphosphatase II: LJ00_25910; fructose-bisphosphatase: LJ00_09615.
- D-Fructose 6-phosphate <=> D-Fructose 1,6-bisphosphate. Diphosphate + D-Fructose 6-phosphate <=> Orthophosphate + D-Fructose 1,6-bisphosphate (R00764, EC 2.7.1.90). Catalysed by ATP-dependent phosphofructokinase / diphosphate-dependent phosphofructokinase: LJ00_11765.
- L-2-Aminoadipate <=> 2-Oxoadipate. L-2-Aminoadipate + 2-Oxoglutarate <=> 2-Oxoadipate + L-Glutamate (R01939, EC 2.6.1.39). Catalysed by 2-aminoadipate transaminase: LJ00_12410.
- 2-Oxoadipate <=> Glutaryl-CoA. 2-Oxoadipate + CoA + NAD+ <=> Glutaryl-CoA + CO2 + NADH + H+ (R01933, EC 1.2.1.-). Catalysed by dihydrolipoyl dehydrogenase: LJ00_04490.
- Glutaryl-CoA <=> Crotonoyl-CoA. Glutaryl-CoA + Electron-transferring flavoprotein <=> Crotonoyl-CoA + Reduced electron-transferring flavoprotein + CO2 (R02488, EC 1.3.8.6). Catalysed by glutaryl-CoA dehydrogenase: LJ00_12275, LJ00_26045, LJ00_33045.
- Indole <=> L-Tryptophan. L-Serine + Indole <=> L-Tryptophan + H2O (R00674, EC 4.2.1.20). Catalysed by tryptophan synthase alpha chain: LJ00_16015; tryptophan synthase beta chain: LJ00_16010; tryptophan synthase beta chain: LJ00_16445.
- Urea <=> Urea-1-carboxylate. ATP + Urea + HCO3- <=> ADP + Orthophosphate + Urea-1-carboxylate (R00774, EC 6.3.4.6). Catalysed by urea/guanidine carboxylase: LJ00_10890.
- Urea-1-carboxylate <=> CO2. Urea-1-carboxylate + H2O <=> 2 CO2 + 2 Ammonia (R00005, EC 3.5.1.54). Catalysed by allophanate hydrolase: LJ00_10895.
- L-Arginine <=> L-Citrulline. L-Arginine + H2O <=> L-Citrulline + Ammonia (R00552, EC 3.5.3.6). Catalysed by arginine deiminase: LJ00_07025, LJ00_26930.
- L-Arginine <=> Agmatine. L-Arginine <=> Agmatine + CO2 (R00566, EC 4.1.1.19). Catalysed by arginine decarboxylase: LJ00_01330.
- Agmatine <=> N-Carbamoylputrescine. Agmatine + H2O <=> N-Carbamoylputrescine + Ammonia (R01416, EC 3.5.3.12). Catalysed by agmatine deiminase: LJ00_02205.
- Propanoyl-CoA <=> (S)-Methylmalonyl-CoA. ATP + Propanoyl-CoA + HCO3- <=> ADP + Orthophosphate + (S)-Methylmalonyl-CoA (R01859, EC 6.4.1.3). Catalysed by acetyl-CoA/propionyl-CoA/long-chain acyl-CoA carboxylase, biotin carboxylase, biotin carboxyl carrier protein: LJ00_09010; acetyl-CoA/propionyl-CoA carboxylase carboxyl transferase subunit: LJ00_21455; propionyl-CoA/long-chain acyl-CoA carboxylase carboxyl transferase subunit: LJ00_09040; acyl-CoA carboxylase epsilon subunit: LJ00_09035.
- Prephenate <=> 3-(4-Hydroxyphenyl)pyruvate. Prephenate + NAD+ <=> 3-(4-Hydroxyphenyl)pyruvate + CO2 + NADH + H+ (R01728, EC 1.3.1.12). Catalysed by prephenate dehydrogenase: LJ00_31295.
- Isocitrate <=> Oxalosuccinate. Isocitrate + NADP+ <=> Oxalosuccinate + NADPH + H+ (R01899, EC 1.1.1.42). Catalysed by isocitrate dehydrogenase: LJ00_08265.
- Oxalosuccinate <=> 2-Oxoglutarate. Oxalosuccinate <=> 2-Oxoglutarate + CO2 (R00268, EC 1.1.1.42). Catalysed by isocitrate dehydrogenase: LJ00_08265.
- (S)-Malate <=> Oxaloacetate. (S)-Malate + Quinone <=> Oxaloacetate + Hydroquinone (R00361, EC 1.1.5.4). Catalysed by malate dehydrogenase (quinone): LJ00_13005.
- (S)-Malate <=> Fumarate. (S)-Malate <=> Fumarate + H2O (R01082, EC 4.2.1.2). Catalysed by fumarate hydratase, class I: LJ00_14855; fumarate hydratase, class II: aspA (LJ00_25915).
- D-Glucose 1-phosphate <=> alpha-D-Glucose 6-phosphate (R00959, EC 5.4.2.2). Catalysed by phosphoglucomutase: LJ00_10640.
- alpha-D-Glucose 6-phosphate <=> beta-D-Glucose 6-phosphate (R02739, EC 5.3.1.9). Catalysed by glucose-6-phosphate isomerase: LJ00_27385.
- beta-D-Glucose 6-phosphate <=> D-Glucono-1,5-lactone 6-phosphate. beta-D-Glucose 6-phosphate + NADP+ <=> D-Glucono-1,5-lactone 6-phosphate + NADPH + H+ (R02736, EC 1.1.1.363, 1.1.1.49). Catalysed by glucose-6-phosphate 1-dehydrogenase: LJ00_01575, LJ00_15425.
- D-Glucono-1,5-lactone 6-phosphate <=> 6-Phospho-D-gluconate. D-Glucono-1,5-lactone 6-phosphate + H2O <=> 6-Phospho-D-gluconate (R02035, EC 3.1.1.31). Catalysed by 6-phosphogluconolactonase: LJ00_15415.
- 6-Phospho-D-gluconate <=> D-Ribulose 5-phosphate. 6-Phospho-D-gluconate + NADP+ <=> D-Ribulose 5-phosphate + CO2 + NADPH + H+ (R01528, EC 1.1.1.44). Catalysed by 6-phosphogluconate dehydrogenase: LJ00_00010, LJ00_18060.
- 6-Phospho-D-gluconate <=> D-Ribulose 5-phosphate. 6-Phospho-D-gluconate + NAD+ <=> D-Ribulose 5-phosphate + CO2 + NADH + H+ (R10221, EC 1.1.1.343). Catalysed by 6-phosphogluconate dehydrogenase: LJ00_00010, LJ00_18060.
- beta-D-Glucose 6-phosphate <=> D-Glucono-1,5-lactone 6-phosphate. beta-D-Glucose 6-phosphate + NAD+ <=> D-Glucono-1,5-lactone 6-phosphate + NADH + H+ (R10907, EC 1.1.1.363). Catalysed by glucose-6-phosphate 1-dehydrogenase: LJ00_01575, LJ00_15425.
- alpha-D-Glucose 6-phosphate <=> beta-D-Fructose 6-phosphate (R02740, EC 5.3.1.9). Catalysed by glucose-6-phosphate isomerase: LJ00_27385.
- alpha-D-Glucose 6-phosphate <=> D-Fructose 6-phosphate (R13199, EC 5.3.1.9). Catalysed by glucose-6-phosphate isomerase: LJ00_27385.
- D-Glucose 1-phosphate <=> D-Glucose 6-phosphate (R08639, EC 5.4.2.2). Catalysed by phosphoglucomutase: LJ00_10640.
- D-Glucose 6-phosphate <=> D-Glucose. ATP + D-Glucose <=> ADP + D-Glucose 6-phosphate (R00299, EC 2.7.1.2). Catalysed by glucokinase: LJ00_06795.
- D-Glucono-1,5-lactone <=> D-Gluconic acid. D-Glucono-1,5-lactone + H2O <=> D-Gluconic acid (R01519, EC 3.1.1.17). Catalysed by gluconolactonase: LJ00_06345.
- D-Gluconic acid <=> 6-Phospho-D-gluconate. ATP + D-Gluconic acid <=> ADP + 6-Phospho-D-gluconate (R01737, EC 2.7.1.12). Catalysed by gluconokinase: LJ00_02245.
- D-Glucose 6-phosphate <=> D-Fructose 6-phosphate (R00771, EC 5.3.1.9). Catalysed by glucose-6-phosphate isomerase: LJ00_27385.
- D-Glucose 6-phosphate <=> 1D-myo-Inositol 3-phosphate (R07324, EC 5.5.1.4). Catalysed by myo-inositol-1-phosphate synthase: LJ00_34115.
- 1D-myo-Inositol 3-phosphate <=> myo-Inositol. 1D-myo-Inositol 3-phosphate + H2O <=> myo-Inositol + Orthophosphate (R01187, EC 3.1.3.25). Catalysed by myo-inositol-1(or 4)-monophosphatase: LJ00_13725, LJ00_15495, LJ00_15960.
- myo-Inositol <=> 2,4,6/3,5-Pentahydroxycyclohexanone. myo-Inositol + NAD+ <=> 2,4,6/3,5-Pentahydroxycyclohexanone + NADH + H+ (R01183, EC 1.1.1.18). Catalysed by myo-inositol 2-dehydrogenase / D-chiro-inositol 1-dehydrogenase: LJ00_23000, LJ00_23075.
- Starch <=> D-Glucose 1-phosphate. Starch + Orthophosphate <=> Amylose + D-Glucose 1-phosphate (R02111, EC 2.4.1.1). Catalysed by glycogen phosphorylase: LJ00_24305; 4-alpha-glucanotransferase: LJ00_18260.
- Starch <=> Maltose + Dextrin. Starch <=> Dextrin + Maltose (R02112, EC 3.2.1.1, 3.2.1.133). Catalysed by cyclomaltodextrinase / maltogenic alpha-amylase / neopullulanase: LJ00_17795; maltose alpha-D-glucosyltransferase / alpha-amylase: LJ00_32205.
- Maltodextrin <=> Maltose. Maltodextrin + H2O <=> Maltose (R11262, EC 3.2.1.1, 3.2.1.133). Catalysed by cyclomaltodextrinase / maltogenic alpha-amylase / neopullulanase: LJ00_17795; maltose alpha-D-glucosyltransferase / alpha-amylase: LJ00_32205.
- alpha,alpha-Trehalose <=> D-Glucose. alpha,alpha-Trehalose + H2O <=> 2 D-Glucose (R00010, EC 3.2.1.28). Catalysed by alpha,alpha-trehalase: LJ00_22440.
- L-Homoserine <=> O-Succinyl-L-homoserine. Succinyl-CoA + L-Homoserine <=> CoA + O-Succinyl-L-homoserine (R01777, EC 2.3.1.46). Catalysed by homoserine O-acetyltransferase/O-succinyltransferase: LJ00_08250, LJ00_33460.
- O-Succinyl-L-homoserine <=> Succinate + L-Cystathionine. O-Succinyl-L-homoserine + L-Cysteine <=> L-Cystathionine + Succinate (R03260, EC 2.5.1.48). Catalysed by cystathionine gamma-synthase: LJ00_26040.
- Succinate <=> Succinyl-CoA. ATP + Succinate + CoA <=> ADP + Orthophosphate + Succinyl-CoA (R00405, EC 6.2.1.5). Catalysed by succinyl-CoA synthetase alpha subunit: LJ00_27310; succinyl-CoA synthetase beta subunit: LJ00_27315.
- Succinate <=> Fumarate. Quinone + Succinate <=> Hydroquinone + Fumarate (R02164, EC 1.3.5.1). Catalysed by succinate dehydrogenase flavoprotein subunit: sdhA (LJ00_02080), LJ00_08345, LJ00_08455; succinate dehydrogenase iron-sulfur subunit: LJ00_02075, LJ00_08340; succinate dehydrogenase cytochrome b subunit: LJ00_08355; succinate dehydrogenase membrane anchor subunit: LJ00_08350.
- L-Threonine <=> Glycine. L-Threonine <=> Glycine + Acetaldehyde (R00751, EC 4.1.2.48). Catalysed by threonine aldolase: LJ00_22040.
- L-Threonine <=> 2-Oxobutanoate. L-Threonine <=> 2-Oxobutanoate + Ammonia (R00996, EC 4.3.1.19). Catalysed by threonine dehydratase: LJ00_15825, LJ00_17580.
- gamma-Carotene <=> Chlorobactene. gamma-Carotene + 2 Acceptor <=> Chlorobactene + 2 Reduced acceptor (R07541, EC 1.3.99.39). Catalysed by carotenoid phi-ring synthase / carotenoid chi-ring synthase: LJ00_11650.
- beta-Citronellol <=> (R)-(+)-Citronellal. beta-Citronellol + NAD+ <=> (R)-(+)-Citronellal + NADH + H+ (R10125, EC 1.1.1.-). Catalysed by citronellol/citronellal dehydrogenase: LJ00_09455, LJ00_24145.
- Penicillin <=> Penicilloic acid. Penicillin + H2O <=> Penicilloic acid (R06363, EC 3.5.2.6). Catalysed by beta-lactamase class A: LJ00_13230, LJ00_30630.
- Fe-coproporphyrin III <=> Coproporphyrin III. Fe-coproporphyrin III + 2 H+ <=> Coproporphyrin III + Fe2+ (R11329, EC 4.99.1.9). Catalysed by protoporphyrin/coproporphyrin ferrochelatase: LJ00_15675.
- Aminofructose 6-phosphate <=> Iminoerythrose 4-phosphate. Aminofructose 6-phosphate + D-Ribose 5-phosphate <=> Iminoerythrose 4-phosphate + Sedoheptulose 7-phosphate (R06590, EC 2.2.1.1). Catalysed by transketolase: LJ00_10780, LJ00_10785, LJ00_15435, LJ00_21960.
- Cadaverine <=> 5-Aminopentanal. Cadaverine + H2O + Oxygen <=> 5-Aminopentanal + Ammonia + Hydrogen peroxide (R06740, EC 1.4.3.21). Catalysed by primary-amine oxidase: tynA, LJ00_19110.
- AMP <=> ADP. ATP + AMP <=> 2 ADP (R00127, EC 2.7.4.3). Catalysed by adenylate kinase: LJ00_07415.
- IMP <=> 1-(5'-Phosphoribosyl)-5-formamido-4-imidazolecarboxamide. IMP + H2O <=> 1-(5'-Phosphoribosyl)-5-formamido-4-imidazolecarboxamide (R01127, EC 3.5.4.10). Catalysed by phosphoribosylaminoimidazolecarboxamide formyltransferase / IMP cyclohydrolase: purH (LJ00_27265).
- IMP <=> Xanthosine 5'-phosphate. IMP + NAD+ + H2O <=> Xanthosine 5'-phosphate + NADH + H+ (R01130, EC 1.1.1.205). Catalysed by IMP dehydrogenase: LJ00_08000, LJ00_08005.
- Xanthosine 5'-phosphate <=> Xanthine. Xanthosine 5'-phosphate + Diphosphate <=> Xanthine + 5-Phospho-alpha-D-ribose 1-diphosphate (R02142, EC 2.4.2.8). Catalysed by hypoxanthine phosphoribosyltransferase: LJ00_30215.
- Xanthosine 5'-phosphate <=> Xanthosine. Xanthosine 5'-phosphate + H2O <=> Xanthosine + Orthophosphate (R02719, EC 3.1.3.5). Catalysed by 5'-nucleotidase: LJ00_12195; 5'/3'-nucleotidase: LJ00_33700.
- Xanthosine <=> Xanthine. Xanthosine + H2O <=> Xanthine + D-Ribose (R02143, EC 3.2.2.1). Catalysed by purine nucleosidase: LJ00_08105.
- Xanthosine <=> Xanthine. Xanthosine + Orthophosphate <=> Xanthine + alpha-D-Ribose 1-phosphate (R02297, EC 2.4.2.1). Catalysed by purine-nucleoside phosphorylase: LJ00_08495.
- L-Asparagine <=> L-Aspartate. L-Asparagine + H2O <=> L-Aspartate + Ammonia (R00485, EC 3.5.1.1). Catalysed by L-asparaginase: LJ00_15775.
- Sulfate <=> Adenylyl sulfate. ATP + Sulfate <=> Diphosphate + Adenylyl sulfate (R00529, EC 2.7.7.4). Catalysed by bifunctional enzyme CysN/CysC: LJ00_24620; sulfate adenylyltransferase subunit 2: LJ00_24625.
- L-Asparagine <=> L-Aspartate. ATP + L-Aspartate + L-Glutamine + H2O <=> AMP + Diphosphate + L-Asparagine + L-Glutamate (R00578, EC 6.3.5.4). Catalysed by asparagine synthase (glutamine-hydrolysing): LJ00_12910, LJ00_21160.
- N-Acetylornithine <=> L-Ornithine. N-Acetylornithine + H2O <=> Acetate + L-Ornithine (R00669, EC 3.5.1.16). Catalysed by acetylornithine deacetylase: LJ00_12405, LJ00_16905.
- Ethanol <=> Acetaldehyde. Ethanol + NADP+ <=> Acetaldehyde + NADPH + H+ (R00746, EC 1.1.1.2). Catalysed by alcohol dehydrogenase (NADP+): LJ00_05150, LJ00_11525.
- Ethanol <=> Acetaldehyde. Ethanol + NAD+ <=> Acetaldehyde + NADH + H+ (R00754, EC 1.1.1.1). Catalysed by S-(hydroxymethyl)glutathione dehydrogenase / alcohol dehydrogenase: LJ00_01090, LJ00_29010; acetaldehyde dehydrogenase / alcohol dehydrogenase: LJ00_01385; alcohol dehydrogenase, propanol-preferring: LJ00_10205, LJ00_17975, LJ00_19460, LJ00_33765.
- 5-Phosphoribosylamine <=> 5-Phospho-alpha-D-ribose 1-diphosphate. 5-Phosphoribosylamine + Diphosphate + L-Glutamate <=> L-Glutamine + 5-Phospho-alpha-D-ribose 1-diphosphate + H2O (R01072, EC 2.4.2.14). Catalysed by amidophosphoribosyltransferase: LJ00_28680.
- L-Leucine <=> 4-Methyl-2-oxopentanoate. L-Leucine + 2-Oxoglutarate <=> 4-Methyl-2-oxopentanoate + L-Glutamate (R01090, EC 2.6.1.42). Catalysed by branched-chain amino acid aminotransferase: LJ00_21200.
- Butanoyl-CoA <=> Crotonoyl-CoA. Butanoyl-CoA + FAD <=> FADH2 + Crotonoyl-CoA (R01175, EC 1.3.3.6, 1.3.8.7). Catalysed by acyl-CoA oxidase: LJ00_22140; acyl-CoA dehydrogenase: LJ00_00515, LJ00_02630, LJ00_03310, LJ00_10320, LJ00_10370, LJ00_14315, LJ00_16885, LJ00_20210, LJ00_23870, LJ00_23900, LJ00_23920, LJ00_27140.
- alpha-D-Glucose <=> beta-D-Glucose (R01602, EC 5.1.3.3). Catalysed by aldose 1-epimerase: LJ00_03565.
- beta-D-Glucose <=> beta-D-Glucose 6-phosphate. ATP + beta-D-Glucose <=> ADP + beta-D-Glucose 6-phosphate (R01600, EC 2.7.1.2). Catalysed by glucokinase: LJ00_06795.
- beta-D-Glucose <=> beta-D-Glucose 6-phosphate. Polyphosphate + beta-D-Glucose <=> Polyphosphate + beta-D-Glucose 6-phosphate (R02187, EC 2.7.1.63). Catalysed by polyphosphate glucokinase: LJ00_13720.
- Apo-[acyl-carrier protein] <=> Acyl-carrier protein. CoA + Apo-[acyl-carrier protein] <=> Adenosine 3',5'-bisphosphate + Acyl-carrier protein (R01625, EC 2.7.8.7). Catalysed by holo-[acyl-carrier protein] synthase: LJ00_23530; enterobactin synthetase component D / holo-[acyl-carrier protein] synthase: LJ00_13180.
- alpha-D-Glucose <=> alpha-D-Glucose 6-phosphate. ATP + alpha-D-Glucose <=> ADP + alpha-D-Glucose 6-phosphate (R01786, EC 2.7.1.2). Catalysed by glucokinase: LJ00_06795.
- (S)-3-Hydroxybutanoyl-CoA <=> Acetoacetyl-CoA. (S)-3-Hydroxybutanoyl-CoA + NAD+ <=> Acetoacetyl-CoA + NADH + H+ (R01975, EC 1.1.1.35). Catalysed by 3-hydroxyacyl-CoA dehydrogenase / enoyl-CoA hydratase / 3-hydroxybutyryl-CoA epimerase: LJ00_28285.
- alpha-D-Glucose <=> alpha-D-Glucose 6-phosphate. Polyphosphate + alpha-D-Glucose <=> Polyphosphate + alpha-D-Glucose 6-phosphate (R02189, EC 2.7.1.63). Catalysed by polyphosphate glucokinase: LJ00_13720.
- N-Acetylornithine <=> N-Acetyl-L-glutamate 5-semialdehyde. N-Acetylornithine + 2-Oxoglutarate <=> N-Acetyl-L-glutamate 5-semialdehyde + L-Glutamate (R02283, EC 2.6.1.11). Catalysed by acetylornithine/N-succinyldiaminopimelate aminotransferase: LJ00_18745.
- Prunasin <=> Mandelonitrile. Prunasin + H2O <=> Mandelonitrile + D-Glucose (R02558, EC 3.2.1.21). Catalysed by beta-glucosidase: LJ00_12720; beta-glucosidase: LJ00_25435.
- Long-chain acyl-CoA <=> Long-chain alcohol. Long-chain acyl-CoA + 2 NADPH + 2 H+ <=> Long-chain alcohol + 2 NADP+ + CoA (R10104, EC 1.2.1.84). Catalysed by alcohol-forming fatty acyl-CoA reductase: LJ00_08110.
- Long-chain alcohol <=> Wax ester. Long-chain acyl-CoA + Long-chain alcohol <=> CoA + Wax ester (R13459, EC 2.3.1.75). Catalysed by wax synthase / diacylglycerol O-acyltransferase: LJ00_01455, LJ00_09395, LJ00_19555, LJ00_19615, LJ00_21300, LJ00_23265, LJ00_25925, LJ00_31260.
- (R,R)-Butane-2,3-diol <=> (R)-Acetoin. (R,R)-Butane-2,3-diol + NAD+ <=> (R)-Acetoin + NADH + H+ (R02946, EC 1.1.1.4). Catalysed by (R,R)-butanediol dehydrogenase / meso-butanediol dehydrogenase / diacetyl reductase: LJ00_24830; meso-butanediol dehydrogenase / (S,S)-butanediol dehydrogenase / diacetyl reductase: LJ00_15480, LJ00_24825.
- Prunasin <=> Amygdalin. Prunasin + D-Glucose <=> Amygdalin + H2O (R02985, EC 3.2.1.21). Catalysed by beta-glucosidase: LJ00_12720; beta-glucosidase: LJ00_25435.
- (S)-3-Hydroxybutanoyl-CoA <=> Crotonoyl-CoA. (S)-3-Hydroxybutanoyl-CoA <=> Crotonoyl-CoA + H2O (R03026, EC 4.2.1.150, 4.2.1.17). Catalysed by enoyl-CoA hydratase: LJ00_05205, LJ00_11575, LJ00_15610, LJ00_23285, LJ00_26095; short-chain-enoyl-CoA hydratase: LJ00_20430; 3-hydroxyacyl-CoA dehydrogenase / enoyl-CoA hydratase / 3-hydroxybutyryl-CoA epimerase: LJ00_28285.
- (S)-2-Methylbutanoyl-CoA <=> 2-Methylbut-2-enoyl-CoA. (S)-2-Methylbutanoyl-CoA + Acceptor <=> 2-Methylbut-2-enoyl-CoA + Reduced acceptor (R03172, EC 1.3.8.5, 1.3.8.7). Catalysed by acyl-CoA dehydrogenase: LJ00_00515, LJ00_02630, LJ00_03310, LJ00_10320, LJ00_10370, LJ00_14315, LJ00_16885, LJ00_20210, LJ00_23870, LJ00_23900, LJ00_23920, LJ00_27140; short-chain 2-methylacyl-CoA dehydrogenase: LJ00_23320.
- Links (S)-2-Methylbutanoyl-CoA and CoA. (S)-2-Methylbutanoyl-CoA + Enzyme N6-(dihydrolipoyl)lysine <=> CoA + [Dihydrolipoyllysine-residue (2-methylpropanoyl)transferase] S-(2-methylbutanoyl)dihydrolipoyllysine (R03174, EC 2.3.1.168). Catalysed by 2-oxoisovalerate dehydrogenase E2 component (dihydrolipoyl transacylase): LJ00_23290.
- (S,S)-Butane-2,3-diol <=> (S)-Acetoin. (S,S)-Butane-2,3-diol + NAD+ <=> (S)-Acetoin + NADH + H+ (R03707, EC 1.1.1.76). Catalysed by meso-butanediol dehydrogenase / (S,S)-butanediol dehydrogenase / diacetyl reductase: LJ00_15480, LJ00_24825; meso-butanediol dehydrogenase / (S,S)-butanediol dehydrogenase / diacetyl reductase: LJ00_21595.
- 5-Phosphoribosylamine <=> 5'-Phosphoribosylglycinamide. ATP + 5-Phosphoribosylamine + Glycine <=> ADP + Orthophosphate + 5'-Phosphoribosylglycinamide (R04144, EC 6.3.4.13). Catalysed by phosphoribosylamine---glycine ligase: LJ00_28940.
- 5'-Phosphoribosylglycinamide <=> 5'-Phosphoribosyl-N-formylglycinamide. 10-Formyltetrahydrofolate + 5'-Phosphoribosylglycinamide <=> Tetrahydrofolate + 5'-Phosphoribosyl-N-formylglycinamide (R04325, EC 2.1.2.2). Catalysed by phosphoribosylglycinamide formyltransferase 1: LJ00_27270.
- 5'-Phosphoribosyl-N-formylglycinamide <=> 2-(Formamido)-N1-(5'-phosphoribosyl)acetamidine. ATP + 5'-Phosphoribosyl-N-formylglycinamide + L-Glutamine + H2O <=> ADP + Orthophosphate + 2-(Formamido)-N1-(5'-phosphoribosyl)acetamidine + L-Glutamate (R04463, EC 6.3.5.3). Catalysed by phosphoribosylformylglycinamidine synthase subunit PurS: LJ00_28840; phosphoribosylformylglycinamidine synthase subunit PurQ / glutaminase: LJ00_28835; phosphoribosylformylglycinamidine synthase subunit PurL: LJ00_28800.
- 2-(Formamido)-N1-(5'-phosphoribosyl)acetamidine <=> Aminoimidazole ribotide. ATP + 2-(Formamido)-N1-(5'-phosphoribosyl)acetamidine <=> ADP + Orthophosphate + Aminoimidazole ribotide (R04208, EC 6.3.3.1). Catalysed by phosphoribosylformylglycinamidine cyclo-ligase: LJ00_28670.
- Aminoimidazole ribotide <=> 5-Carboxyamino-1-(5-phospho-D-ribosyl)imidazole. ATP + Aminoimidazole ribotide + HCO3- <=> ADP + Orthophosphate + 5-Carboxyamino-1-(5-phospho-D-ribosyl)imidazole (R07404, EC 6.3.4.18). Catalysed by 5-(carboxyamino)imidazole ribonucleotide synthase: LJ00_09070.
- 5-Carboxyamino-1-(5-phospho-D-ribosyl)imidazole <=> 1-(5-Phospho-D-ribosyl)-5-amino-4-imidazolecarboxylate (R07405, EC 5.4.99.18). Catalysed by 5-(carboxyamino)imidazole ribonucleotide mutase: LJ00_09075.
- 1-(5-Phospho-D-ribosyl)-5-amino-4-imidazolecarboxylate <=> 1-(5'-Phosphoribosyl)-5-amino-4-(N-succinocarboxamide)-imidazole. ATP + 1-(5-Phospho-D-ribosyl)-5-amino-4-imidazolecarboxylate + L-Aspartate <=> ADP + Orthophosphate + 1-(5'-Phosphoribosyl)-5-amino-4-(N-succinocarboxamide)-imidazole (R04591, EC 6.3.2.6). Catalysed by phosphoribosylaminoimidazole-succinocarboxamide synthase: LJ00_28885.
- 1-(5'-Phosphoribosyl)-5-amino-4-(N-succinocarboxamide)-imidazole <=> 1-(5'-Phosphoribosyl)-5-amino-4-imidazolecarboxamide. 1-(5'-Phosphoribosyl)-5-amino-4-(N-succinocarboxamide)-imidazole <=> Fumarate + 1-(5'-Phosphoribosyl)-5-amino-4-imidazolecarboxamide (R04559, EC 4.3.2.2). Catalysed by adenylosuccinate lyase: LJ00_28915.
- 1-(5'-Phosphoribosyl)-5-amino-4-imidazolecarboxamide <=> 1-(5'-Phosphoribosyl)-5-formamido-4-imidazolecarboxamide. 10-Formyltetrahydrofolate + 1-(5'-Phosphoribosyl)-5-amino-4-imidazolecarboxamide <=> Tetrahydrofolate + 1-(5'-Phosphoribosyl)-5-formamido-4-imidazolecarboxamide (R04560, EC 2.1.2.3). Catalysed by phosphoribosylaminoimidazolecarboxamide formyltransferase / IMP cyclohydrolase: purH.
- 5'-Phosphoribosylglycinamide <=> 5'-Phosphoribosyl-N-formylglycinamide. Formate + ATP + 5'-Phosphoribosylglycinamide <=> ADP + Orthophosphate + 5'-Phosphoribosyl-N-formylglycinamide (R06974, EC 6.3.1.21). Catalysed by phosphoribosylglycinamide formyltransferase 2: LJ00_03805, LJ00_26080.
- (2S,3S)-3-Hydroxy-2-methylbutanoyl-CoA <=> 2-Methylacetoacetyl-CoA. (2S,3S)-3-Hydroxy-2-methylbutanoyl-CoA + NAD+ <=> 2-Methylacetoacetyl-CoA + NADH + H+ (R04203, EC 1.1.1.35). Catalysed by 3-hydroxyacyl-CoA dehydrogenase / enoyl-CoA hydratase / 3-hydroxybutyryl-CoA epimerase: LJ00_28285.
- (2S,3S)-3-Hydroxy-2-methylbutanoyl-CoA <=> 2-Methylbut-2-enoyl-CoA. (2S,3S)-3-Hydroxy-2-methylbutanoyl-CoA <=> 2-Methylbut-2-enoyl-CoA + H2O (R04204, EC 4.2.1.17). Catalysed by enoyl-CoA hydratase: LJ00_05205, LJ00_11575, LJ00_15610, LJ00_23285, LJ00_26095; 3-hydroxyacyl-CoA dehydrogenase / enoyl-CoA hydratase / 3-hydroxybutyryl-CoA epimerase: LJ00_28285.
- 2-Octaprenyl-6-methoxy-1,4-benzoquinone <=> 2-Octaprenyl-3-methyl-6-methoxy-1,4-benzoquinone. 2-Octaprenyl-6-methoxy-1,4-benzoquinone + S-Adenosyl-L-methionine <=> 2-Octaprenyl-3-methyl-6-methoxy-1,4-benzoquinone + S-Adenosyl-L-homocysteine (R04990). Catalysed by demethylmenaquinone methyltransferase / 2-methoxy-6-polyprenyl-1,4-benzoquinol methylase: LJ00_05545.
- Ethanol <=> Acetaldehyde. Ethanol + 2 Ferricytochrome c <=> 2 Ferrocytochrome c + Acetaldehyde + 2 H+ (R05198, EC 1.1.2.8). Catalysed by alcohol dehydrogenase (cytochrome c): LJ00_18515.
- 1,7-Dimethylxanthine <=> 5-Acetylamino-6-formylamino-3-methyluracil (R07940, EC 2.3.1.5). Catalysed by arylamine N-acetyltransferase: LJ00_01535.
- dTDP-6-deoxy-beta-L-talose <=> dTDP-L-rhamnose (R10279, EC 5.1.3.25). Catalysed by dTDP-L-rhamnose 4-epimerase: LJ00_01935, LJ00_04910.
- meso-2,3-Butanediol <=> (S)-Acetoin. meso-2,3-Butanediol + NAD+ <=> (S)-Acetoin + NADH + H+ (R10504, EC 1.1.1.-). Catalysed by (R,R)-butanediol dehydrogenase / meso-butanediol dehydrogenase / diacetyl reductase: LJ00_24830.
- meso-2,3-Butanediol <=> (R)-Acetoin. meso-2,3-Butanediol + NAD+ <=> (R)-Acetoin + NADH + H+ (R10505, EC 1.1.1.-). Catalysed by meso-butanediol dehydrogenase / (S,S)-butanediol dehydrogenase / diacetyl reductase: LJ00_15480, LJ00_24825; meso-butanediol dehydrogenase / (S,S)-butanediol dehydrogenase / diacetyl reductase: LJ00_21595.
- Very-long-chain acyl-CoA <=> Very-long-chain alpha-carboxyacyl-CoA. ATP + Very-long-chain acyl-CoA + HCO3- <=> ADP + Orthophosphate + Very-long-chain alpha-carboxyacyl-CoA (R13256, EC 6.4.1.-). Catalysed by acetyl-CoA/propionyl-CoA/long-chain acyl-CoA carboxylase, biotin carboxylase, biotin carboxyl carrier protein: LJ00_09010; long-chain acyl-CoA carboxylase carboxyl transferase subunit: LJ00_31590; propionyl-CoA/long-chain acyl-CoA carboxylase carboxyl transferase subunit: LJ00_09040; acyl-CoA carboxylase epsilon subunit: LJ00_09035.
- Bilirubin <=> Biliverdin. Bilirubin + Oxidised coenzyme F420-(gamma-Glu)n <=> Biliverdin + Reduced coenzyme F420-(gamma-Glu)n (R12481, EC 1.3.98.-). Catalysed by F420H(2)-dependent biliverdin reductase: LJ00_19275.
- Links Long-chain (3R)-3-hydroxyacyl-[acyl-carrier protein] and Long-chain trans-2-enoyl-[acyl-carrier protein]. Long-chain (3R)-3-hydroxyacyl-[acyl-carrier protein] <=> Long-chain trans-2-enoyl-[acyl-carrier protein] + H2O (R13260, EC 4.2.1.-). Catalysed by meromycolic acid (3R)-3-hydroxyacyl-[acyl-carrier protein] dehydratase HadA: LJ00_06680; meromycolic acid (3R)-3-hydroxyacyl-[acyl-carrier protein] dehydratase HadB: LJ00_06685; meromycolic acid (3R)-3-hydroxyacyl-[acyl-carrier protein] dehydratase HadAB: LJ00_33370.
- Links Very-long-chain (3R)-3-hydroxyacyl-[acyl-carrier protein] and Very-long-chain 3-oxoacyl-[acyl-carrier protein]. Very-long-chain (3R)-3-hydroxyacyl-[acyl-carrier protein] + NADP+ <=> Very-long-chain 3-oxoacyl-[acyl-carrier protein] + NADPH + H+ (R13263, EC 1.1.1.-). Catalysed by meromycolic acid 3-oxoacyl-[acyl-carrier protein] reductase: LJ00_15665.
- Links Very-long-chain (3R)-3-hydroxyacyl-[acyl-carrier protein] and Very-long-chain trans-2-enoyl-[acyl-carrier protein]. Very-long-chain (3R)-3-hydroxyacyl-[acyl-carrier protein] <=> Very-long-chain trans-2-enoyl-[acyl-carrier protein] + H2O (R13264, EC 4.2.1.-). Catalysed by meromycolic acid (3R)-3-hydroxyacyl-[acyl-carrier protein] dehydratase HadA: LJ00_06680; meromycolic acid (3R)-3-hydroxyacyl-[acyl-carrier protein] dehydratase HadB: LJ00_06685; meromycolic acid (3R)-3-hydroxyacyl-[acyl-carrier protein] dehydratase HadAB: LJ00_33370.
- Links Very-long-chain acyl-[acyl-carrier protein] and Very-long-chain trans-2-enoyl-[acyl-carrier protein]. Very-long-chain acyl-[acyl-carrier protein] + NAD+ <=> Very-long-chain trans-2-enoyl-[acyl-carrier protein] + NADH + H+ (R13265, EC 1.3.1.118). Catalysed by meromycolic acid enoyl-[acyl-carrier protein] reductase: LJ00_15670.
- Meromycolic acid <=> Meromycoloyl-[acp Pks13]. ATP + Meromycolic acid + Acyl-carrier protein <=> AMP + Diphosphate + Meromycoloyl-[acp Pks13] (R13274, EC 6.2.1.-). Catalysed by fatty acyl-AMP ligase FadD32: LJ00_31600.
- Trehalose mycolic-beta-ketoester <=> Trehalose monomycolate. Trehalose monomycolate + NADP+ <=> Trehalose mycolic-beta-ketoester + NADPH + H+ (R13276). Catalysed by mycolic acid reductase: LJ00_23355.
- Trehalose monomycolate <=> Trehalose dimycolate + alpha,alpha-Trehalose. 2 Trehalose monomycolate <=> alpha,alpha-Trehalose + Trehalose dimycolate (R13277, EC 2.3.1.122). Catalysed by diacylglycerol O-acyltransferase / trehalose O-mycolyltransferase / mycolyltransferase Ag85: LJ00_10360, LJ00_17815, LJ00_31625, LJ00_31630, LJ00_32535.
- Trehalose dimycolate <=> Mycolic acid. Trehalose dimycolate + H2O <=> Mycolic acid + Trehalose monomycolate (R13279). Catalysed by trehalose dimycolate hydrolase: LJ00_07640; trehalose dimycolate hydrolase: LJ00_10435.
- UDP-glucose <=> D-Glucose 1-phosphate. UTP + D-Glucose 1-phosphate <=> Diphosphate + UDP-glucose (R00289, EC 2.7.7.9). Catalysed by UTP--glucose-1-phosphate uridylyltransferase: LJ00_27040.
- UDP-glucose <=> Amylose. UDP-glucose + Amylose <=> UDP + Amylose (R00292, EC 2.4.1.11). Catalysed by glycogen synthase: LJ00_11675.
- D-Fructose <=> D-Fructose 6-phosphate. ATP + D-Fructose <=> ADP + D-Fructose 6-phosphate (R00760, EC 2.7.1.4). Catalysed by fructokinase: LJ00_27580.
- Sucrose <=> D-Fructose. Sucrose + H2O <=> D-Fructose + D-Glucose (R00801, EC 3.2.1.20). Catalysed by alpha-glucosidase: LJ00_23220.
- UDP-glucose <=> alpha,alpha'-Trehalose 6-phosphate. UDP-glucose + alpha-D-Glucose 6-phosphate <=> UDP + alpha,alpha'-Trehalose 6-phosphate (R02737, EC 2.4.1.15). Catalysed by trehalose 6-phosphate synthase: LJ00_29135.
- alpha,alpha'-Trehalose 6-phosphate <=> alpha,alpha-Trehalose. alpha,alpha'-Trehalose 6-phosphate + H2O <=> alpha,alpha-Trehalose + Orthophosphate (R02778, EC 3.1.3.12). Catalysed by trehalose 6-phosphate phosphatase: LJ00_29875.
- (S)-3-Methyl-2-oxopentanoic acid + Enzyme N6-(lipoyl)lysine <=> [Dihydrolipoyllysine-residue (2-methylpropanoyl)transferase] S-(2-methylbutanoyl)dihydrolipoyllysine + CO2 (R04225, EC 1.2.4.4). Catalysed by 2-oxoisovalerate dehydrogenase E1 component subunit alpha: LJ00_23300; 2-oxoisovalerate dehydrogenase E1 component subunit beta: LJ00_23295; 2-oxoisovalerate dehydrogenase E1 component: LJ00_12280.
- Prephytoene diphosphate <=> all-trans-Phytoene + Diphosphate (R07270, EC 2.5.1.32). Catalysed by 15-cis-phytoene synthase: LJ00_11665.
- Enzyme N6-(dihydrolipoyl)lysine + NAD+ <=> Enzyme N6-(lipoyl)lysine + NADH + H+ (R07618, EC 1.8.1.4). Catalysed by dihydrolipoyl dehydrogenase: LJ00_04490.
- Long-chain acyl-[acyl-carrier protein] + NAD+ <=> Long-chain trans-2-enoyl-[acyl-carrier protein] + NADH + H+ (R13261, EC 1.3.1.118). Catalysed by meromycolic acid enoyl-[acyl-carrier protein] reductase: LJ00_15670.

## Other genes on the map
- LJ00_00110: L-lysine 6-monooxygenase [K10531; EC 1.14.13.195, 1.14.13.196]
- LJ00_02200: hydrolase [K12251; EC 3.5.1.53]
- LJ00_31595: polyketide synthase [K12437]
- LJ00_10445: acyl-CoA:6-aminopenicillanic acid acyl-transferase [K19200]

## Modules complete in this genome
- Valine/isoleucine biosynthesis, pyruvate => valine / 2-oxobutanoate => isoleucine (M00019)
- Cysteine biosynthesis, serine => cysteine (M00021)
- Shikimate pathway, phosphoenolpyruvate + erythrose-4P => chorismate (M00022)
- C10-C20 isoprenoid biosynthesis, bacteria (M00364)
- C10-C20 isoprenoid biosynthesis, archaea (M00365)
- Histidine biosynthesis, PRPP => histidine (M00026)
- Pantothenate biosynthesis, valine/L-aspartate => pantothenate (M00119)
- Threonine biosynthesis, aspartate => homoserine => threonine (M00018)
- C5 isoprenoid biosynthesis, non-mevalonate pathway (M00096)
- Lycopene biosynthesis, geranylgeranyl-PP => lycopene (M00097)
- Leucine biosynthesis, 2-oxoisovalerate => 2-oxoisocaproate (M00432)
- Siroheme biosynthesis, glutamyl-tRNA => siroheme (M00846)
- dTDP-L-Rha biosynthesis, Glc-1P => dTDP-L-Rha (M00793)
- Ergothioneine biosynthesis, bacteria, histidine => ergothioneine (M01062)
- Ornithine-ammonia cycle (M00978)
